SRR9274971.asm1 (Gibbons-Lab/2021_microbiome_course_data): Murein Biosynthesis
Organism: an organism or community that the file does not name
16 reactions and 21 genes.
The model file names no subsystems; reactions are grouped by the subsystem or pathway that their identifiers have in BiGG, VMH, KEGG or MetaCyc, so a group may be only a fragment of its pathway.

1. N-Acetylneuraminate pyruvate-lyase, EC 2.5.1.56
   N-Acetyl-D-mannosamine + H2O + Phosphoenolpyruvate ⇌ N-Acetylneuraminate + Phosphate  (cytosol)
   Genes: k141_500_23
   Rhea 19273, 19274; KEGG R01804; MetaNetX MNXR95297

2. Murein polymerizing transglycosylase
   2 Undecaprenyl-diphospho-N-acetylmuramoyl-(N-acetylglucosamine)-L-ala-D-glu-meso-2,6-diaminopimeloyl-D-ala-D-ala [cytosol] → 2 H+ [cytosol] + Two linked disacharide pentapeptide murein units (uncrosslinked, middle of chain) [periplasm] + 2 Undecaprenyl diphosphate [cytosol]
   Genes: k141_1077_4 or k141_77_1 or k141_934_16 or k141_998_5 or (k141_697_1 and k141_77_1) or (k141_697_1 and k141_934_16) or (k141_697_1 and k141_998_5) or (k141_1025_3 and k141_697_1 and k141_77_1) or (k141_1025_3 and k141_697_1 and k141_917_12) or (k141_1025_3 and k141_697_1 and k141_934_16) or (k141_1025_3 and k141_697_1 and k141_998_5)
   MetaNetX MNXR143249

3. Murein crosslinking transpeptidase 1A:(A2pm->D-ala) (periplasm)
   Two linked disacharide pentapeptide murein units (uncrosslinked, middle of chain) → D-Alanine + Two disacharide linked murein units, pentapeptide crosslinked tetrapeptide (A2pm->D-ala) (middle of chain)  (periplasm)
   Genes: k141_1077_4 or k141_304_50 or k141_591_2 or k141_934_16 or k141_998_5 or (k141_1077_4 and k141_591_2 and k141_934_16) or (k141_1077_4 and k141_591_2 and k141_998_5)
   MetaNetX MNXR101426

4. Murein D,D-carboxypeptidase (murein5px4p) (periplasm), EC 3.4.16.4
   H2O + Two disacharide linked murein units, pentapeptide crosslinked tetrapeptide (A2pm->D-ala) (middle of chain) → D-Alanine + Two disacharide linked murein units, tetrapeptide corsslinked tetrapeptide (A2pm->D-ala) (middle of chain)  (periplasm)
   Genes: k141_396_7 or k141_497_7 or k141_5_1 or k141_62_4 or k141_638_7 or k141_713_5
   MetaNetX MNXR143206

5. Murein L,D-carboxypeptidase (murein5px4p) (periplasm), EC 3.4.17.13
   H2O + Two disacharide linked murein units, pentapeptide crosslinked tetrapeptide (A2pm->D-ala) (middle of chain) → D-Alanyl-D-alanine + Two disacharide linked murein units, tripeptide crosslinked tetrapeptide (A2pm->D-ala) (middle of chain)  (periplasm)
   Genes: k141_299_3 or k141_601_9 or k141_622_15 or k141_784_5 or k141_947_9
   MetaNetX MNXR143237

6. Murein crosslinking transpeptidase 1B:(A2pm->A2pm) (periplasm)
   Two linked disacharide pentapeptide murein units (uncrosslinked, middle of chain) → D-Alanyl-D-alanine + Two disacharide linked murein units, pentapeptide corsslinked tripeptide (A2pm->A2pm) (middle of chain)  (periplasm)
   Genes: k141_304_50 or k141_591_2 or k141_601_9 or k141_934_16 or k141_947_9 or k141_998_5
   MetaNetX MNXR143204

7. Murein L,D-carboxypeptidase (murein5px3p) (periplasm), EC 3.4.17.13
   H2O + Two disacharide linked murein units, pentapeptide corsslinked tripeptide (A2pm->A2pm) (middle of chain) → D-Alanyl-D-alanine + Two disacharide linked murein units, tripeptide crosslinked tripeptide (A2pm->A2pm) (middle of chain)  (periplasm)
   Genes: k141_299_3 or k141_601_9 or k141_622_15 or k141_784_5 or k141_947_9
   MetaNetX MNXR143241

8. Murein D,D-carboxypeptidase (murein5p5p) (periplasm), EC 3.4.16.4
   H2O + Two linked disacharide pentapeptide murein units (uncrosslinked, middle of chain) → D-Alanine + Two linked disacharide pentapeptide and tetrapeptide murein units (uncrosslinked, middle of chain)  (periplasm)
   Genes: k141_396_7 or k141_497_7 or k141_5_1 or k141_62_4 or k141_638_7 or k141_713_5
   MetaNetX MNXR101431

9. Murein D,D-carboxypeptidase (murein5p4p) (periplasm), EC 3.4.16.4
   H2O + Two linked disacharide pentapeptide and tetrapeptide murein units (uncrosslinked, middle of chain) → D-Alanine + Two linked disacharide tetrapeptide murein units (uncrosslinked, middle of chain)  (periplasm)
   Genes: k141_396_7 or k141_497_7 or k141_5_1 or k141_62_4 or k141_638_7 or k141_713_5
   MetaNetX MNXR143208

10. Murein L,D-carboxypeptidase (murein4p4p) (periplasm), EC 3.4.17.13
   H2O + Two linked disacharide tetrapeptide murein units (uncrosslinked, middle of chain) → D-Alanine + Two linked disacharide tetrapeptide and tripeptide murein units (uncrosslinked, middle of chain)  (periplasm)
   Genes: k141_299_3 or k141_601_9 or k141_622_15 or k141_784_5 or k141_947_9
   MetaNetX MNXR143238

11. Murein L,D-carboxypeptidase (murein4p3p) (periplasm), EC 3.4.17.13
   H2O + Two linked disacharide tetrapeptide and tripeptide murein units (uncrosslinked, middle of chain) → D-Alanine + Two linked disacharide tripeptide murein units (uncrosslinked, middle of chain)  (periplasm)
   Genes: k141_299_3 or k141_601_9 or k141_622_15 or k141_784_5 or k141_947_9
   MetaNetX MNXR143240

12. Murein L,D-carboxypeptidase (murein5p5p) (periplasm), EC 3.4.17.13
   H2O + Two linked disacharide pentapeptide murein units (uncrosslinked, middle of chain) → D-Alanyl-D-alanine + Two linked disacharide pentapeptide and tripeptide murein units (uncrosslinked, middle of chain)  (periplasm)
   Genes: k141_299_3 or k141_601_9 or k141_622_15 or k141_784_5 or k141_947_9
   MetaNetX MNXR143239

13. Murein D,D-carboxypeptidase (murein5p3p) (periplasm), EC 3.4.16.4
   H2O + Two linked disacharide pentapeptide and tripeptide murein units (uncrosslinked, middle of chain) → D-Alanine + Two linked disacharide tetrapeptide and tripeptide murein units (uncrosslinked, middle of chain)  (periplasm)
   Genes: k141_396_7 or k141_497_7 or k141_5_1 or k141_62_4 or k141_638_7 or k141_713_5
   MetaNetX MNXR143209

14. Murein polymerizing transglycosylase 2 (three linked units)
   Two linked disacharide pentapeptide murein units (uncrosslinked, middle of chain) [periplasm] + Undecaprenyl-diphospho-N-acetylmuramoyl-(N-acetylglucosamine)-L-ala-D-glu-meso-2,6-diaminopimeloyl-D-ala-D-ala [cytosol] → H+ [cytosol] + Three linked disacharide pentapeptide murein units (uncrosslinked, middle of chain) [periplasm] + Undecaprenyl diphosphate [cytosol]
   Genes: k141_77_1 or k141_934_16 or k141_998_5 or (k141_697_1 and k141_77_1) or (k141_697_1 and k141_934_16) or (k141_697_1 and k141_998_5) or (k141_1025_3 and k141_697_1 and k141_77_1) or (k141_1025_3 and k141_697_1 and k141_917_12) or (k141_1025_3 and k141_697_1 and k141_934_16) or (k141_1025_3 and k141_697_1 and k141_998_5)
   MetaNetX MNXR143250

15. Murein crosslinking transpeptidase 1A:(A2pm->D-ala) (periplasm)
   Three linked disacharide pentapeptide murein units (uncrosslinked, middle of chain) → 2 D-Alanine + Three disacharide linked murein units (pentapeptide crosslinked tetrapeptide (A2pm->D-ala) tetrapeptide corsslinked tetrapeptide (A2pm->D-ala)) (middle of chain)  (periplasm)
   Genes: k141_1077_4 or k141_304_50 or k141_591_2 or k141_934_16 or k141_998_5 or (k141_1077_4 and k141_591_2 and k141_934_16) or (k141_1077_4 and k141_591_2 and k141_998_5)
   MetaNetX MNXR143205

16. Murein D,D-carboxypeptidase (murein5px4px4p) (periplasm), EC 3.4.16.4
   H2O + Three disacharide linked murein units (pentapeptide crosslinked tetrapeptide (A2pm->D-ala) tetrapeptide corsslinked tetrapeptide (A2pm->D-ala)) (middle of chain) → D-Alanine + Three disacharide linked murein units (tetrapeptide crosslinked tetrapeptide (A2pm->D-ala) & tetrapeptide corsslinked tetrapeptide (A2pm->D-ala)) (middle of chain)  (periplasm)
   Genes: k141_396_7 or k141_497_7 or k141_5_1 or k141_62_4 or k141_638_7 or k141_713_5
   MetaNetX MNXR143207